One subsystem of Gut microbiome atlas model msp_0387, a genome-scale metabolic model of Firmicutes bacterium CAG:882 (metagenomic species pangenome msp_0387): 5 reactions.
The model file names no subsystems; reactions are grouped by the subsystem or pathway that their identifiers have in BiGG, VMH, KEGG or MetaCyc, so a group may be only a fragment of its pathway.

1. pyrimidine phosphatase, EC 3.1.3.-
   H2O + 5-Amino-6--5-phosphoribitylaminouracil → Phosphate + H+ + 4--1-D-Ribitylamino-5-aminouracil  (cytosol)

2. FAD nucleotidohydrolase, EC 3.6.1.9, 3.6.1.18
   AMP + FMN → H2O + FAD  (cytosol)

3. ATP:FMN adenylyltransferase, EC 2.7.7.2
   ATP + FMN → PPi + FAD  (cytosol)

4. Riboflavin-5-phosphate phosphohydrolase (acid optimum), EC 3.1.3.2
   H2O + FMN → Phosphate + H+ + Riboflavin  (cytosol)

5. ATP:riboflavin 5'-phosphotransferase, EC 2.7.1.26
   ATP + Riboflavin → ADP + FMN  (cytosol)

Subsystem: Riboflavin metabolism